Phenylalanine, tyrosine and tryptophan biosynthesis in Thauera sp. (strain MZ1T)
Subsystem of Path2Models BMID000000140233, a genome-scale metabolic model of Thauera sp. (strain MZ1T). It holds 31 reactions and 43 genes.
The model assigns no subsystems; reactions are grouped by the KEGG pathway of their KEGG reaction, so a group may be only a fragment of its pathway. Arrows are two-way because the pipeline did not curate directions.

1. L-serine hydro-lyase [adding 1-C-(indol-3-yl)glycerol 3-phosphate; L-tryptophan and glyceraldehyde-3-phosphate-forming] (MNXR5139_i), EC 4.2.1.20
   H2O + D-glyceraldehyde 3-phosphate + L-tryptophan zwitterion ⇌ L-serine + (1S,2R)-1-C-(indol-3-yl)glycerol 3-phosphate(2-)  (intracellular)
   Genes: Tmz1t_3061 or Tmz1t_3062 or Tmz1t_3654 or MetaCyc_GHEJ_3003_MONOMER or MetaCyc_GHEJ_3002_MONOMER or MetaCyc_GHEJ_3618_MONOMER

2. (1S,2R)-1-C-(indol-3-yl)glycerol 3-phosphate D-glyceraldehyde-3-phosphate-lyase (MNXR5141_i), EC 4.1.2.8, 4.2.1.20
   indole + D-glyceraldehyde 3-phosphate ⇌ (1S,2R)-1-C-(indol-3-yl)glycerol 3-phosphate(2-)  (intracellular)
   Genes: Tmz1t_3061 or MetaCyc_GHEJ_3003_MONOMER or MetaCyc_GHEJ_3002_MONOMER or MetaCyc_GHEJ_3618_MONOMER

3. 1-(2-Carboxyphenylamino)-1-deoxy-D-ribulose-5-phosphate carboxy-lyase(cyclizing) (MNXR3091_i), EC 4.1.1.48
   H(+) + 1-(2-carboxylatophenylamino)-1-deoxy-D-ribulose 5-phosphate(3-) ⇌ CO(2) + H2O + (1S,2R)-1-C-(indol-3-yl)glycerol 3-phosphate(2-)  (intracellular)
   Genes: Tmz1t_1030 or MetaCyc_GHEJ_1037_MONOMER

4. prephenate hydro-lyase (decarboxylating; phenylpyruvate-forming) (MNXR4404_i), EC 1.3.1.12, 4.2.1.51, 4.2.1.91
   H(+) + prephenate ⇌ CO(2) + H2O + keto-phenylpyruvate  (intracellular)
   Genes: Tmz1t_3039

5. L-arogenate hydro-lyase (decarboxylating; L-phenylalanine-forming) (MNXR8552_i), EC 4.2.1.51, 4.2.1.91
   H(+) + L-arogenate(1-) ⇌ CO(2) + H2O + L-phenylalanine  (intracellular)
   Genes: Tmz1t_3039

6. Prephenate:NAD+ oxidoreductase(decarboxylating) (MNXR4402_i), EC 1.3.1.12, 1.3.1.43, 1.3.1.52
   prephenate + NAD(+) ⇌ NADH(2-) + CO(2) + 3-(4-hydroxyphenyl)pyruvate  (intracellular)
   Genes: Tmz1t_3037 or MetaCyc_GHEJ_2978_MONOMER

7. L-tyrosine:2-oxoglutarate aminotransferase (MNXR32524_i), EC 2.6.1.1, 2.6.1.5, 2.6.1.57, 2.6.1.9
   2-oxoglutarate + L-tyrosine zwitterion ⇌ 3-(4-hydroxyphenyl)pyruvate + L-glutamate  (intracellular)
   Genes: Tmz1t_0905 or Tmz1t_3038 or Tmz1t_2439 or MetaCyc_GHEJ_2373_MONOMER

8. Prephenate:NADP+ oxidoreductase(decarboxylating) (MNXR4403_i), EC 1.3.1.13, 1.3.1.43
   CO(2) + 3-(4-hydroxyphenyl)pyruvate + NADPH ⇌ NADP(+) + prephenate  (intracellular)
   Genes: Tmz1t_3037

9. Shikimate:NADP+ 3-oxidoreductase (MNXR55917_i), EC 1.1.1.25, 1.1.1.282
   H(+) + NADPH + 3-Dehydroshikimate ⇌ NADP(+) + shikimate  (intracellular)
   Genes: Tmz1t_3680 or MetaCyc_GHEJ_3649_MONOMER

10. ATP:shikimate 3-phosphotransferase (MNXR4842_i), EC 2.7.1.71
   H(+) + 3-phosphoshikimate + ADP ⇌ ATP + shikimate  (intracellular)
   Genes: Tmz1t_0839 or MetaCyc_GHEJ_845_MONOMER or MetaCyc_GHEJ_3084_MONOMER

11. Shikimate:pyrroloquinoline-quinone 3-oxidoreductase (MNXR59365_i), EC 1.1.5.8, 1.1.99.25
   3-Dehydroshikimate + pyrroloquinoline quinol(3-) ⇌ pyrroloquinoline quinone + shikimate  (intracellular)
   Genes: Tmz1t_3680

12. shikimate:NAD+ 3-oxidoreductase (MNXR56274_i), EC 1.1.1.-, 1.1.1.25, 1.1.1.282
   H(+) + NADH(2-) + 3-Dehydroshikimate ⇌ shikimate + NAD(+)  (intracellular)
   Genes: Tmz1t_3680

13. L-phenylalanine:NAD+ oxidoreductase (deaminating) (MNXR7121_i), EC 1.4.1.20, 1.4.1.9
   H2O + NAD(+) + L-phenylalanine ⇌ H(+) + NADH(2-) + NH4(+) + keto-phenylpyruvate  (intracellular)
   Genes: Tmz1t_0905 or Tmz1t_2439 or Tmz1t_3038

14. chorismate pyruvate-lyase (amino-accepting; anthranilate-forming) (MNXR729_i), EC 4.1.3.27
   H(+) + anthranilate + H2O + pyruvate ⇌ NH4(+) + chorismate(2-)  (intracellular)
   Genes: Tmz1t_0926 or Tmz1t_1028

15. 5-O-(1-Carboxyvinyl)-3-phosphoshikimate phosphate-lyase (chorismate-forming) (MNXR1160_i), EC 4.2.3.5
   chorismate(2-) + phosphate ⇌ 5-O-(1-carboxylatovinyl)-3-phosphonatoshikimate  (intracellular)
   Genes: Tmz1t_3074 or MetaCyc_GHEJ_3015_MONOMER

16. Phosphoenolpyruvate:3-phosphoshikimate 5-O-(1-carboxyvinyl)-transferase (MNXR4464_i), EC 2.5.1.19
   3-phosphoshikimate + phosphoenolpyruvate ⇌ 5-O-(1-carboxylatovinyl)-3-phosphonatoshikimate + phosphate  (intracellular)
   Genes: Tmz1t_3036 or MetaCyc_GHEJ_2977_MONOMER

17. Chorismate pyruvate-lyase (amino-accepting) (MNXR32743_i), EC 4.1.3.27
   H(+) + anthranilate + pyruvate + L-glutamate ⇌ chorismate(2-) + L-glutamine zwitterion  (intracellular)
   Genes: Tmz1t_0926 or Tmz1t_1028 or MetaCyc_GHEJ_829_MONOMER or MetaCyc_GHEJ_933_MONOMER or MetaCyc_GHEJ_2782_MONOMER

18. Chorismate pyruvatemutase (MNXR1159_i), EC 5.4.99.5
   chorismate(2-) ⇌ prephenate  (intracellular)
   Genes: Tmz1t_3039 or MetaCyc_GHEJ_2980_MONOMER

19. L-arogenate:2-oxoglutarate aminotransferase (MNXR8691_i), EC 2.6.1.57, 2.6.1.78
   oxaloacetate + L-arogenate(1-) ⇌ L-aspartate(1-) + prephenate  (intracellular)
   Genes: Tmz1t_2439

20. L-arogenate:2-oxoglutarate aminotransferase (MNXR33976_i), EC 2.6.1.79
   2-oxoglutarate + L-arogenate(1-) ⇌ prephenate + L-glutamate  (intracellular)
   Genes: Tmz1t_2439

21. L-Phenylalanine:2-oxoglutarate aminotransferase (MNXR32168_i), EC 2.6.1.1, 2.6.1.24, 2.6.1.42, 2.6.1.5, 2.6.1.57, 2.6.1.58, 2.6.1.60, 2.6.1.7, 2.6.1.9
   2-oxoglutarate + L-phenylalanine ⇌ keto-phenylpyruvate + L-glutamate  (intracellular)
   Genes: Tmz1t_2439 or Tmz1t_0905 or Tmz1t_3038 or MetaCyc_GHEJ_2373_MONOMER

22. L-Phenylalanine:oxygen oxidoreductase (deaminating) (MNXR10200_i), EC 1.4.3.2
   H2O + dioxygen + L-phenylalanine ⇌ NH4(+) + keto-phenylpyruvate + hydrogen peroxide  (intracellular)
   Genes: Tmz1t_0905 or Tmz1t_2439 or Tmz1t_3038

23. L-Tyrosine:oxygen oxidoreductase (deaminating) (MNXR14134_i), EC 1.4.3.2
   H(+) + H2O + dioxygen + L-tyrosine zwitterion ⇌ H(+) + NH4(+) + 3-(4-hydroxyphenyl)pyruvate + hydrogen peroxide  (intracellular)
   Genes: Tmz1t_0905 or Tmz1t_2439 or Tmz1t_3038

24. L-tyrosine:pyruvate aminotransferase (MNXR18726_i), EC 2.6.1.58
   pyruvate + L-tyrosine zwitterion ⇌ 3-(4-hydroxyphenyl)pyruvate + L-alanine zwitterion  (intracellular)
   Genes: Tmz1t_0905 or Tmz1t_2439 or Tmz1t_3038

25. L-phenylalanine:pyruvate aminotransferase (MNXR8072_i), EC 2.6.1.58
   pyruvate + L-phenylalanine ⇌ keto-phenylpyruvate + L-alanine zwitterion  (intracellular)
   Genes: Tmz1t_0905 or Tmz1t_2439 or Tmz1t_3038

26. L-serine hydro-lyase (adding indole; L-tryptophan-forming) (MNXR5140_i), EC 4.2.1.122, 4.2.1.20
   H2O + L-tryptophan zwitterion ⇌ indole + L-serine  (intracellular)
   Genes: Tmz1t_3062 or Tmz1t_3654 or Tmz1t_3061 or MetaCyc_GHEJ_3003_MONOMER or MetaCyc_GHEJ_3002_MONOMER or MetaCyc_GHEJ_3618_MONOMER

27. Phosphoenolpyruvate:D-erythrose-4-phosphate C-(1-carboxyvinyl)transferase (phosphate hydrolysing, 2-carboxy-2-oxoethyl-forming) (MNXR1486_i), EC 2.5.1.54, 4.1.2.15
   H2O + D-erythrose 4-phosphate(2-) + phosphoenolpyruvate ⇌ 7-phospho-2-dehydro-3-deoxy-D-arabino-heptonate + phosphate  (intracellular)
   Genes: Tmz1t_1565 or Tmz1t_2239 or MetaCyc_GHEJ_1576_MONOMER or MetaCyc_GHEJ_2271_MONOMER

28. 2-Dehydro-3-deoxy-D-arabino-heptonate 7-phosphate phosphate-lyase (cyclyzing) (MNXR1594_i), EC 4.2.3.4, 4.6.1.3
   (-)-3-dehydroquinate + phosphate ⇌ 7-phospho-2-dehydro-3-deoxy-D-arabino-heptonate  (intracellular)
   Genes: Tmz1t_0840 or MetaCyc_GHEJ_846_MONOMER

29. N-(5-Phospho-D-ribosyl)anthranilate:pyrophosphate phosphoribosyl-transferase (MNXR55047_i), EC 2.4.2.18
   anthranilate + 5-phosphoribosyl diphosphate ⇌ diphosphate(3-) + N-(5-phosphonato-beta-D-ribosyl)anthranilate  (intracellular)
   Genes: Tmz1t_1029 or MetaCyc_GHEJ_1035_MONOMER or MetaCyc_GHEJ_1036_MONOMER

30. N-(5-Phospho-beta-D-ribosyl)anthranilate ketol-isomerase (MNXR4422_i), EC 5.3.1.24
   N-(5-phosphonato-beta-D-ribosyl)anthranilate ⇌ 1-(2-carboxylatophenylamino)-1-deoxy-D-ribulose 5-phosphate(3-)  (intracellular)
   Genes: Tmz1t_3063 or MetaCyc_GHEJ_3004_MONOMER

31. 3-Dehydroquinate hydro-lyase (MNXR55233_i), EC 4.2.1.10
   H2O + 3-Dehydroshikimate ⇌ (-)-3-dehydroquinate  (intracellular)
   Genes: Tmz1t_0845 or MetaCyc_GHEJ_851_MONOMER